One subsystem of The Consensus Genome-Scale Metabolic Model of Yeast (hongzhonglu/digital_cell_course), a genome-scale metabolic model of Saccharomyces cerevisiae S288C: 14 reactions and 12 genes.

- hydrogen cyanide + thiosulfate ⇌ 2 H+ + sulphite + thiocyanate in the mitochondrion. thiosulfate:cyanide sulfurtranserase (EC 2.8.1.1, 2.8.1.-), encoded by TUM1 or RDL1 or RDL2. added after new annotation (PR #142) | MetaNetX ID curated (PR #220) | model.S(606,3687) curated (PR #222)
- H2O + NAD + hypotaurine → H+ + NADH + taurine in the cytoplasm. hypotaurine:NAD+ oxidoreductase (EC 1.8.1.3), no gene assigned. added after the Biolog update (PR #149); rhea:17385;cysteamine S-phosphate_P Source
- 2-oxoglutarate + oxygen + taurine → aminoacetaldehyde + CO2 + H+ + succinate + sulphite in the cytoplasm. taurine dioxygenase (EC 1.14.11.-), encoded by JLP1. PMID 10482536.
- 2-oxoglutarate + oxygen + alkanesulfonate ⇌ aminoacetaldehyde + CO2 + succinate + sulphite in the cytoplasm. alkanesulfonate dioxygenase, encoded by JLP1. Sulfur volatiles curation (PR #296)
- 4 H+ + 3 NADPH + sulphite → 3 H2O + hydrogen sulfide + 3 NADP(+) in the cytoplasm. sulfite reductase (NADPH2) (EC 1.8.1.2), encoded by MET10 and MET5. model.S(601,786) curated (PR #222)
- hydrogen sulfide + 2 oxygen → H+ + sulphate in the cytoplasm. Hydrogen sulfide oxidation, no gene assigned. added after the Biolog update (PR #149); general sulfur metabolism_S Source
- ADP + H+ + sulphate → 5'-adenylyl sulfate + phosphate in the cytoplasm. sulfate adenylyltransferase (ADP) (EC 2.7.7.5, 2.7.7.53), encoded by APA1. PMID 2556364.
- 5'-adenylyl sulfate + ATP → 3'-phospho-5'-adenylyl sulfate + ADP + H+ in the cytoplasm. adenylyl-sulfate kinase (EC 2.7.1.25), encoded by MET14. PMID 1654509.
- 3'-phospho-5'-adenylyl sulfate + TRX1 → adenosine 3',5'-bismonophosphate + H+ + sulphite + TRX1 disulphide in the cytoplasm. phosphoadenylyl-sulfate reductase (thioredoxin) (EC 1.8.4.8), encoded by (TRX2 and MET16) or (TRX1 and MET16). PMID 2203779. model.S(601,680) curated (PR #222)
- adenosine 3',5'-bismonophosphate + H2O → AMP + phosphate in the cytoplasm. 3',5'-bisphosphate nucleotidase (EC 3.1.3.7), encoded by MET22. PMID 7809627.
- TRX1 + 3-mercaptopyruvate ⇌ hydrogen sulfide + pyruvate + TRX1 disulphide in the cytoplasm. 3-mercaptopyruvate sulfurtransferase (EC 2.8.1.2), encoded by TUM1. Sulfur volatiles curation (PR #296)
- H2O + trithionate ⇌ sulphate + thiosulfate in the cytoplasm. trithionate thiosulfohydrolase (EC 3.12.1.1), no gene assigned. Sulfur volatiles curation (PR #296)
- FMNH2 + oxygen + 2-hydroxyethane-1-sulfonate → FMN + glycolaldehyde + 2 H+ + H2O + sulphite in the cytoplasm. FMNH2-dependent alkanesulfonate monooxygenase (EC 1.14.14.5), no gene assigned. added after the Biolog update (PR #149); rhea:29715;2-hydroxyethane-1-sulfonate_S Source | model.S(601,3793) curated (PR #222)
- 2-oxoglutarate + L-cysteine ⇌ L-glutamate + 3-mercaptopyruvate in the cytoplasm. L-cysteine:2-oxoglutarate aminotransferase (EC 2.6.1.1), no gene assigned. Sulfur volatiles curation (PR #296)

Genes: MET22, MET14, TRX2, MET16, TRX1, APA1, MET10, MET5, JLP1, TUM1, RDL1, RDL2

Subsystem: Sulfur metabolism